AGORA2 Escherichia coli FDA506: Naphthalene degradation
Organism: Escherichia coli FDA506
5 reactions and 3 genes.

1. salicylate,NADH:oxygen oxidoreductase (HSNOOX), EC 1.14.13.1
   4-Hydroxymethylsalicylate + 2 proton + Nicotinamide adenine dinucleotide - reduced + O2 → 4-Hydroxymethylcatechol + Carbon dioxide + Water + Nicotinamide adenine dinucleotide  (cytosol)
   Genes: WP_000170147.1

2. salicylate,NADH:oxygen oxidoreductase (MCREAOOX), EC 1.14.13.1
   2 proton + m-Cresotic acid + Nicotinamide adenine dinucleotide - reduced + O2 → 4-Methylcatechol + Carbon dioxide + Water + Nicotinamide adenine dinucleotide  (cytosol)
   Genes: WP_000170147.1

3. Spore photoproduct lyase (EC 4.1.99.-) (NP2MSUCCS)
   2-Methylnaphthalene + Fumarate → Naphthyl-2-methyl-succinic acid  (cytosol)
   Genes: WP_001076997.1

4. Acetyl-CoA:acetoacetyl-CoA transferase, alpha subunit (EC 2.8.3.8) (SNCOAT), EC 2.8.3.-
   Naphthyl-2-methyl-succinic acid + Succinyl-CoA ⇌ Naphthyl-2-methyl-succinyl-CoA + Succinate  (cytosol)
   Genes: BE93_RS11970 and BE93_RS11970

5. salicylate,NADH:oxygen oxidoreductase (SNOOX), EC 1.14.13.1
   3-Methylsalicylate + 2 proton + Nicotinamide adenine dinucleotide - reduced + O2 → 3-Methylcatechol + Carbon dioxide + Water + Nicotinamide adenine dinucleotide  (cytosol)
   Genes: WP_000170147.1

Genes: WP_000170147.1, WP_001076997.1, BE93_RS11970